One subsystem of Path2Models BMID000000142208, a genome-scale metabolic model of Streptococcus suis SC070731: 3 reactions and 2 genes.
The model assigns no subsystems; reactions are grouped by the KEGG pathway of their KEGG reaction, so a group may be only a fragment of its pathway. Arrows are two-way because the pipeline did not curate directions.

1. NADH:menaquinone oxidoreductase, EC 1.6.5.2
   H(+) + NADH(2-) + Menaquinone <=> NAD(+) + Menaquinol  (intracellular)
   Genes: NJAUSS_1498

2. NADH:phylloquinone oxidoreductase, EC 1.6.5.2
   H(+) + NADH(2-) + Phylloquinone <=> phyllohydroquinone + NAD(+)  (intracellular)
   Genes: NJAUSS_1498

3. L-tyrosine:2-oxoglutarate aminotransferase, EC 2.6.1.1, 2.6.1.5, 2.6.1.57, 2.6.1.9
   2-oxoglutarate + L-tyrosine zwitterion <=> 3-(4-hydroxyphenyl)pyruvate + L-glutamate  (intracellular)
   Genes: NJAUSS_0861

Subsystem: Ubiquinone and other terpenoid-quinone biosynthesis